One subsystem of Model Exported from COBRA Toolbox (hongzhonglu/yeast_GEM_multi_omics_analysis), a genome-scale metabolic model of Saccharomyces cerevisiae S288C: 7 reactions and 14 genes.

1. hydrogen peroxide reductase (thioredoxin)
   H+ + hydrogen peroxide + TRX1 → 2 H2O + TRX1 disulphide  (cytoplasm)
   Genes: (TRX2 [YGR209C] and AHP1 [YLR109W]) or (TRX1 [YLR043C] and AHP1 [YLR109W])
   Note: MetaNetX ID curated (PR #220) | model.S(608,437) curated (PR #222)

2. thioredoxin reductase (NADPH)
   NADPH + TRX1 disulphide → NADP(+) + TRX1  (cytoplasm)
   Genes: (TRR1 [YDR353W] and TRX2 [YGR209C]) or (TRR1 [YDR353W] and TRX1 [YLR043C]) or TRR1 [YDR353W]
   Note: alternative MetaNetX ID MNXR137353 (PR #220) | model.S(601,796) curated (PR #222)

3. L-cysteinylglycine dipeptidase
   H2O + L-cysteinylglycine ⇌ L-cysteine + L-glycine  (cytoplasm)
   Genes: DUG1 [YFR044C]
   Note: added after new annotation (PR #142)

4. glutathione synthetase
   ATP + L-gamma-glutamyl-L-cysteine + L-glycine → ADP + glutathione + H+ + phosphate  (cytoplasm)
   Genes: GSH2 [YOL049W]

5. glutathione peridoxase
   2 glutathione + hydrogen peroxide → glutathione disulfide + 2 H2O  (cytoplasm)
   Genes: URE2 [YNL229C] or GPX2 [YBR244W] or GRX1 [YCL035C] or GRX2 [YDR513W] or HYR1 [YIR037W] or GPX1 [YKL026C]
   Note: rxnDirection curated (PR #227)

6. Cys-Gly metallodipeptidase DUG1 (EC 3.4.13.-) (Deficient in utilization of glutathione protein 1) (GSH degradosomal complex subunit DUG1)
   H2O + R-S-Cysteinylglycine ⇌ L-glycine + S-Substituted L-cysteine  (cytoplasm)
   Genes: DUG1 [YFR044C]
   Note: added after new annotation (PR #142)

7. S-adenosylmethioninamine:cadaverine 3-aminopropyltransferase
   S-adenosylmethioninamine + cadaverine → 5'-S-methyl-5'-thioadenosine + H+ + aminopropylcadaverine  (cytoplasm)
   Genes: SPE3 [YPR069C] or SPE4 [YLR146C]
   Note: New rxns from databases curation (PR #304)

Genes: URE2, GPX2, GRX1, GRX2, HYR1, GPX1, GSH2, TRX2, AHP1, TRX1, TRR1, DUG1, SPE3, SPE4

Subsystem: Glutathione metabolism